Lipids in an organism or community that the file does not name
Subsystem of D2M19 (sirno/niche_expansion_data), a genome-scale metabolic model of an organism or community that the file does not name. It holds 6 reactions and 2 genes.
The model file names no subsystems; reactions are grouped by the subsystem or pathway that their identifiers have in BiGG, VMH, KEGG or MetaCyc, so a group may be only a fragment of its pathway.

reaction | equation | compartment | EC | gene rule | PMID
ACACT5r_1: Acetyl CoA C acyltransferase  decanoyl CoA | Acetyl-CoA + Decanoyl CoA <=> 3-Oxododecanoyl-CoA + CoA | cytosol | 2.3.1.16 | - | -
ACACT6r_1: Acetyl CoA C acyltransferase  dodecanoyl CoA | Acetyl-CoA + Dodecanoyl CoA n C120CoA <=> 3-Oxotetradecanoyl-CoA + CoA | cytosol | - | - | -
ACOAD20: Acyl CoA dehydrogenase  2 methylbutnoyl CoA | O2 + 2 2-Methylbutanoyl-CoA => 2 H2O + 2 Trans-2-Methylbut-2-enoyl-CoA | cytosol | 1.3.99.2 | SEED_fig_6666666_289150_peg_2200 | -
ACOAD4_1: Acyl CoA dehydrogenase  decanoyl CoA | NAD+ + Decanoyl CoA <=> Trans-Dec-2-enoyl-CoA + H+ + NADH | cytosol | 1.1.1, 1.3.99.3 | SEED_fig_6666666_289150_peg_2200 | -
ACOAD5_1: Acyl CoA dehydrogenase  dodecanoyl CoA | NAD+ + Dodecanoyl CoA n C120CoA <=> H+ + NADH + Trans Dodec 2 enoyl CoA | cytosol | - | SEED_fig_6666666_289150_peg_2200 | -
KAS2: B-ketoacyl synthetase (n-C14:0) | Acetyl-CoA + 17 H+ + 6 Malonyl-CoA + 12 NADPH => 6 CO2 + 7 CoA + 5 H2O + 12 NADP+ + Tetradecanoate (n-C14:0) | cytosol | 2.3.1.41 | SEED_fig_6666666_289150_peg_1704 | -